AGORA2 Streptococcus salivarius K12: Squalene and cholesterol synthesis
Organism: Streptococcus salivarius K12
7 reactions and 14 genes.

1. (2E,6E)-farnesyl-diphosphate diphosphate-lyase(alpha-farnesene-forming)
   Farnesyl diphosphate ⇌ alpha-Farnesene + Diphosphate  (cytosol)
   Genes: RSSL_RS03350 or WP_002886145.1

2. Hydroxymethylglutaryl CoA reductase (ir), EC 1.1.1.88
   2 H+ + Hydroxymethylglutaryl-CoA + 2 NADH → CoA + (R)-mevalonate + 2 NAD+  (cytosol)
   Genes: RSSL_RS02905

3. Mevalonate Kinase (ATP) Cytosol
   ATP + (R)-mevalonate → (R)-5-phosphonatomevalonate(3-) + ADP + H+  (cytosol)
   Genes: (RSSL_RS02805 or WP_002890312.1) or (WP_002891824.1 or RSSL_RS08900)

4. Phosphomevalonate Kinase, Cytosol
   (R)-5-phosphonatomevalonate(3-) + ATP → (R)-5-Diphosphomevalonate + ADP  (cytosol)
   Genes: WP_037597539.1 or RSSL_RS02815

5. Diphosphomevalonate Decarboxylase, Cytosol
   (R)-5-Diphosphomevalonate + ATP → ADP + CO2 + Isopentenyl diphosphate + phosphate  (cytosol)
   Genes: WP_002890313.1 or RSSL_RS02810

6. Isopentenyl-Diphosphate D-Isomerase, EC 5.3.3.2
   Isopentenyl diphosphate ⇌ Dimethylallyl diphosphate  (cytosol)
   Genes: RSSL_RS02820

7. Hydroxymethylglutaryl CoA synthase, EC 2.3.3.10
   CoA + H+ + Hydroxymethylglutaryl-CoA ⇌ Acetoacetyl-CoA + Acetyl-CoA + H2O  (cytosol)
   Genes: WP_037597547.1 or RSSL_RS02910

Genes: WP_002890313.1, RSSL_RS02810, RSSL_RS03350, WP_002886145.1, RSSL_RS02905, WP_037597547.1, RSSL_RS02910, RSSL_RS02820, RSSL_RS02805, WP_002890312.1, WP_002891824.1, RSSL_RS08900, WP_037597539.1, RSSL_RS02815